A KEGG organism pathway
Organism: Marinobacter sp. MMG032 (Prokaryotes > Bacteria > other Gammaproteobacteria > Marinobacter)
Derived from the reference map by orthology, which does not show that the pathway is active here.
Only part of this genome's gene assignments is listed here.

Genes:
* rplA (ABNF92_07425): large subunit ribosomal protein L1 [K02863]
* rplJ (ABNF92_07420): large subunit ribosomal protein L10 [K02864]
* rplK (ABNF92_07430): large subunit ribosomal protein L11 [K02867]
* rplN (ABNF92_07325): large subunit ribosomal protein L14 [K02874]
* rplO (ABNF92_07280): large subunit ribosomal protein L15 [K02876]
* rplP (ABNF92_07340): large subunit ribosomal protein L16 [K02878]
* rplQ (ABNF92_07245): large subunit ribosomal protein L17 [K02879]
* rplR (ABNF92_07295): large subunit ribosomal protein L18 [K02881]
* rplB (ABNF92_07360): large subunit ribosomal protein L2 [K02886]
* rplT (ABNF92_04205): large subunit ribosomal protein L20 [K02887]
* rplU (ABNF92_06765): large subunit ribosomal protein L21 [K02888]
* rplV (ABNF92_07350): large subunit ribosomal protein L22 [K02890]
* rplW (ABNF92_07365): large subunit ribosomal protein L23 [K02892]
* rplX (ABNF92_07320): large subunit ribosomal protein L24 [K02895]
* rpmA (ABNF92_06760): large subunit ribosomal protein L27 [K02899]
* rpmB (ABNF92_12525): large subunit ribosomal protein L28 [K02902]
* rpmC (ABNF92_07335): large subunit ribosomal protein L29 [K02904]
* rplC (ABNF92_07375): large subunit ribosomal protein L3 [K02906]
* rpmD (ABNF92_07285): large subunit ribosomal protein L30 [K02907]
* rpmE (ABNF92_06920): large subunit ribosomal protein L31 [K02909]
* rpmF (ABNF92_18210): large subunit ribosomal protein L32 [K02911]
* rpmG (ABNF92_12520): large subunit ribosomal protein L33 [K02913]
* rpmH (ABNF92_10880): large subunit ribosomal protein L34 [K02914]
* rpmI (ABNF92_04210): large subunit ribosomal protein L35 [K02916]
* rpmJ (ABNF92_07270): large subunit ribosomal protein L36 [K02919]
* rplE (ABNF92_07315): large subunit ribosomal protein L5 [K02931]
* rplL (ABNF92_07415): large subunit ribosomal protein L7/L12 [K02935]
* rplI (ABNF92_06145): large subunit ribosomal protein L9 [K02939]
* rpsA (ABNF92_02550): small subunit ribosomal protein S1 [K02945]
* rpsK (ABNF92_07260): small subunit ribosomal protein S11 [K02948]
* rpsL (ABNF92_07400): small subunit ribosomal protein S12 [K02950]
* rpsM (ABNF92_07265): small subunit ribosomal protein S13 [K02952]
* rpsN (ABNF92_07310): small subunit ribosomal protein S14 [K02954]
* rpsO (ABNF92_13720): small subunit ribosomal protein S15 [K02956]
* rpsP (ABNF92_05785): small subunit ribosomal protein S16 [K02959]
* rpsQ (ABNF92_07330): small subunit ribosomal protein S17 [K02961]
* rpsR (ABNF92_06155): small subunit ribosomal protein S18 [K02963]
* rpsS (ABNF92_07355): small subunit ribosomal protein S19 [K02965]
* rpsB (ABNF92_03990): small subunit ribosomal protein S2 [K02967]
* rpsU (ABNF92_07730): small subunit ribosomal protein S21 [K02970]
* rpsC (ABNF92_07345): small subunit ribosomal protein S3 [K02982]
* rpsD (ABNF92_07255): small subunit ribosomal protein S4 [K02986]
* rpsE (ABNF92_07290): small subunit ribosomal protein S5 [K02988]
* rpsF (ABNF92_06160): small subunit ribosomal protein S6 [K02990]
* rpsG (ABNF92_07395): small subunit ribosomal protein S7 [K02992]
* rpsH (ABNF92_07305): small subunit ribosomal protein S8 [K02994]
* rpsI (ABNF92_06555): small subunit ribosomal protein S9 [K02996]

The pathway described above: Ribosome - Marinobacter sp. MMG032
KEGG pathway mamm03010
Class: Genetic Information Processing > Translation
